Reactions with no subsystem in Campylobacter lari RM2100 RM2100 ATCC BAA 1060D
Subsystem of EMBL GEMs Campylobacter lari RM2100 RM2100 ATCC BAA 1060D, a genome-scale metabolic model of Campylobacter lari RM2100 RM2100 ATCC BAA 1060D. It holds 8 reactions and 4 genes.

reaction | equation | compartment | EC | gene rule | PMID
ICH: IMP cyclohydrolase | 5-Formamido-1-(5-phospho-D-ribosyl)imidazole-4-carboxamide → H2O + IMP | cytosol | 3.5.4.10 | WP_012661262.1 | -
KARA1i: Acetohydroxy acid isomeroreductase | (S)-2-Acetolactate + H+ + NADPH → (R)-2,3-Dihydroxy-3-methylbutanoate + NADP+ | cytosol | 1.1.1.86 | WP_012661655.1 | -
KDOCT | CTP + 3-Deoxy-D-manno-2-octulosonate → CMP-3-deoxy-D-manno-octulosonate + Diphosphate | cytosol | 2.7.7.38 | WP_012661611.1 | -
PGK_1: Phosphoglycerate kinase | 3-Phospho-D-glyceroyl phosphate + ADP ⇌ 3-Phospho-D-glycerate + ATP | cytosol | - | - | -
POR_2: Pyruvate synthase | CoA + Pyruvate + Ferredoxin (oxidized form 4:2) ⇌ Acetyl-CoA + CO2 + H+ + Ferredoxin (reduced form 4:2) | cytosol | - | WP_012661129.1 | -
SCYSSL_1: SCYSSL | 2 Reduced glutathione + S-Sulfo-L-cysteine ⇌ L-Cysteine + Oxidized glutathione + H+ + Sulfite | cytosol | - | - | -
Growth: Biomass reaction | 0.000215957 10-Formyltetrahydrofolate + 0.497466 L-Alanine + 0.000215957 S-Adenosyl-L-methionine + 0.286451 L-Arginine + 0.233442 L-Asparagine + 0.233442 L-Aspartate + 52.4155 ATP + 0.00504062 Calcium + 0.00504062 Chloride + 0.000557809 CoA + 9.68419e-05 Co2+ + 0.129292 CTP + 0.000686609 Cu2+ + 0.0886878 L-Cysteine + 0.0253397 DATP + 0.0261638 DCTP + 0.0261638 DGTP + 0.0253397 DTTP + 0.000215957 FAD + 0.00650293 Fe2+ + 0.00756142 Fe3+ + 0.254849 L-Glutamine + 0.254849 L-Glutamate + 0.59329 Glycine + 0.208303 GTP + 47.0666 H2O + 0.0917461 L-Histidine + 0.281354 L-Isoleucine + 0.189029 Potassium + 0.436303 L-Leucine + 0.332324 L-Lysine + 0.148832 L-Methionine + 0.00840103 Magnesium + 0.000215957 5,10-Methylenetetrahydrofolate + 0.000669178 Mn2+ + 9.68419e-05 Menaquinol 8 + 0.00177318 NAD+ + 0.000432883 NADP+ + 0.179414 L-Phenylalanine + 0.214074 L-Proline + 0.000215957 Pyridoxal 5'-phosphate + 0.000215957 Riboflavin + 0.208977 L-Serine + 0.004201 Sulfate + 0.000215957 5,6,7,8-Tetrahydrofolate + 0.000215957 Thiamine diphosphate + 0.245675 L-Threonine + 0.0550478 L-Tryptophan + 0.133541 L-Tyrosine + 0.0968419 Undecaprenyl-diphospho-N-acetylmuramoyl-(N-acetylglucosamine)-L-ala-D-glu-meso-2,6-diaminopimeloyl-D-ala-D-ala + 0.139553 UTP + 0.409798 L-Valine + 0.000330231 Zinc → 52.2462 ADP + 52.2462 H+ + 52.242 Phosphate + 0.749462 Diphosphate | cytosol | - | - | -
SDPTAi: Succinyldiaminopimelate transaminase | L-Glutamate + N-Succinyl-2-L-amino-6-oxoheptanedioate → 2-Oxoglutarate + N-Succinyl-LL-2,6-diaminoheptanedioate | cytosol | 2.6.1.17 | - | -